# Metabolic pathways - Brettanomyces bruxellensis (part 6 of 8)
KEGG pathway bbrx01100
Organism: Brettanomyces bruxellensis (Eukaryotes > Fungi > Ascomycetes > Pichiomycetes)
Derived from the reference map by orthology, which does not show that the pathway is active here.

Further reactions
* 3-Sulfinylpyruvate <=> 3-Sulfino-L-alanine. 3-Sulfino-L-alanine + 2-Oxoglutarate <=> 3-Sulfinylpyruvate + L-Glutamate (R02619, EC 2.6.1.1). Catalysed by aspartate aminotransferase, cytoplasmic: BRETT_001787; aspartate aminotransferase, mitochondrial: BRETT_003118.
* 3-Sulfino-L-alanine <=> L-Cysteine. L-Cysteine + Oxygen <=> 3-Sulfino-L-alanine (R00893, EC 1.13.11.20). Catalysed by cysteine dioxygenase: BRETT_001995.
* L-Cysteine + [Enzyme]-cysteine <=> [Enzyme]-S-sulfanylcysteine. [Enzyme]-cysteine + L-Cysteine <=> [Enzyme]-S-sulfanylcysteine + L-Alanine (R07460, EC 2.8.1.7). Catalysed by cysteine desulfurase: NFS1 (BRETT_003338).
* 3-Sulfino-L-alanine <=> Hypotaurine. 3-Sulfino-L-alanine <=> Hypotaurine + CO2 (R02466, EC 4.1.1.15). Catalysed by glutamate decarboxylase: BRETT_000628, BRETT_005282.
* Taurine <=> L-Cysteate. L-Cysteate <=> Taurine + CO2 (R01682, EC 4.1.1.15). Catalysed by glutamate decarboxylase: BRETT_000628, BRETT_005282.
* Pyruvate <=> (R)-Lactate. Pyruvate + (R)-2-Hydroxyglutarate <=> (R)-Lactate + 2-Oxoglutarate (R11593, EC 1.1.99.40). Catalysed by (R)-2-hydroxyglutarate---pyruvate transhydrogenase: BRETT_001775.
* Mercaptopyruvate <=> L-Cysteine. L-Cysteine + 2-Oxoglutarate <=> Mercaptopyruvate + Glutamate (R00896, EC 2.6.1.1). Catalysed by aspartate aminotransferase, cytoplasmic: BRETT_001787; aspartate aminotransferase, mitochondrial: BRETT_003118.
* Phosphoenolpyruvate <=> Pyruvate. Nucleoside triphosphate + Pyruvate <=> NDP + Phosphoenolpyruvate (R02320, EC 2.7.1.40). Catalysed by pyruvate kinase: PYK1.
* Glyoxylate <=> Glycolate. Glycolate + NAD+ <=> Glyoxylate + NADH + H+ (R00717, EC 1.1.1.26). Catalysed by glyoxylate reductase: BRETT_005122.
* 2-Oxoglutarate <=> Succinyl-CoA. 2-Oxoglutarate + CoA + NAD+ <=> Succinyl-CoA + CO2 + NADH + H+ (R08549, EC 1.2.1.105). Catalysed by 2-oxoglutarate dehydrogenase E1 component: KGD1; dihydrolipoyl dehydrogenase: LPD1; 2-oxoglutarate dehydrogenase E2 component (dihydrolipoamide succinyltransferase): KGD2.
* trans,trans-Farnesyl diphosphate <=> Squalene. 2 trans,trans-Farnesyl diphosphate + NADPH + H+ <=> Squalene + 2 Diphosphate + NADP+ (R06223, EC 2.5.1.21). Catalysed by farnesyl-diphosphate farnesyltransferase: BRETT_002088.
* Lanosterol <=> 4,4-Dimethyl-5alpha-cholesta-8,14,24-trien-3beta-ol. Lanosterol + 6 Reduced ferredoxin + 6 H+ + 3 Oxygen <=> 4,4-Dimethyl-5alpha-cholesta-8,14,24-trien-3beta-ol + Formate + 6 Oxidized ferredoxin + 4 H2O (R12323, EC 1.14.15.36). Catalysed by sterol 14alpha-demethylase: ERG11.
* (S)-3-Hydroxyisobutyryl-CoA <=> (S)-3-Hydroxyisobutyrate. (S)-3-Hydroxyisobutyryl-CoA + H2O <=> CoA + (S)-3-Hydroxyisobutyrate (R05064, EC 3.1.2.4). Catalysed by 3-hydroxyisobutyryl-CoA hydrolase: BRETT_004757.
* (S)-Methylmalonate semialdehyde <=> Methylmalonate. (S)-Methylmalonate semialdehyde + NAD+ + H2O <=> Methylmalonate + NADH + H+ (R03869, EC 1.2.1.3). Catalysed by aldehyde dehydrogenase (NAD+): BRETT_001445, ALD4, BRETT_002328, BRETT_002997, BRETT_004021, BRETT_004546, BRETT_004850.
* (S)-Methylmalonate semialdehyde <=> L-3-Aminoisobutanoate. L-3-Aminoisobutanoate + 2-Oxoglutarate <=> (S)-Methylmalonate semialdehyde + L-Glutamate (R04188, EC 2.6.1.22). Catalysed by 4-aminobutyrate aminotransferase / (S)-3-amino-2-methylpropionate transaminase: BRETT_001490, BRETT_003248.
* (9Z,12Z,15Z)-Octadecatrienoic acid <=> Phosphatidylcholine. Phosphatidylcholine + H2O <=> 1-Acyl-sn-glycero-3-phosphocholine + (9Z,12Z,15Z)-Octadecatrienoic acid (R07859, EC 3.1.1.4). Catalysed by TAG lipase / steryl ester hydrolase / phospholipase A2 / LPA acyltransferase: BRETT_000480.
* Phosphatidylcholine <=> Phosphatidate. Phosphatidylcholine + H2O <=> Phosphatidate + Choline (R01310, EC 3.1.4.4). Catalysed by phospholipase D1/2: BRETT_001144.
* Phenylpyruvate <=> 2-Hydroxyphenylacetate. Phenylpyruvate + Oxygen <=> 2-Hydroxyphenylacetate + CO2 (R01372, EC 1.13.11.27). Catalysed by 4-hydroxyphenylpyruvate dioxygenase: BRETT_000572.
* Phenylpyruvate <=> Phenylacetaldehyde. Phenylpyruvate <=> Phenylacetaldehyde + CO2 (R01377, EC 4.1.1.-). Catalysed by phenylpyruvate decarboxylase: BRETT_000128, BRETT_005268.
* 2-Phenylacetamide <=> Phenylacetic acid. 2-Phenylacetamide + H2O <=> Phenylacetic acid + Ammonia (R02540, EC 3.5.1.4). Catalysed by amidase: BRETT_000219, BRETT_001546, BRETT_002994, BRETT_002998, BRETT_003071, BRETT_003864, BRETT_003867, BRETT_004047.
* 3-Fumarylpyruvate <=> Fumarate + Pyruvate. 3-Fumarylpyruvate + H2O <=> Fumarate + Pyruvate (R01085, EC 3.7.1.5). Catalysed by acylpyruvate hydrolase: BRETT_003114.
* Phenylacetic acid <=> 2-Hydroxyphenylacetate. Phenylacetic acid + [Reduced NADPH---hemoprotein reductase] + Oxygen <=> 2-Hydroxyphenylacetate + [Oxidized NADPH---hemoprotein reductase] + H2O (R05487, EC 1.14.14.54). Catalysed by phenylacetate 2-hydroxylase: BRETT_003642.
* L-Phenylalanine <=> Phenylpyruvate. L-Phenylalanine + Pyruvate <=> Phenylpyruvate + L-Alanine (R00692, EC 2.6.1.58). Catalysed by aromatic amino acid aminotransferase II: BRETT_003466.
* L-Tyrosine <=> 3-(4-Hydroxyphenyl)pyruvate. L-Tyrosine + Pyruvate <=> 3-(4-Hydroxyphenyl)pyruvate + L-Alanine (R09254, EC 2.6.1.58). Catalysed by aromatic amino acid aminotransferase II: BRETT_003466.
* Mandelonitrile <=> Prunasin. Prunasin + H2O <=> Mandelonitrile + D-Glucose (R02558, EC 3.2.1.21). Catalysed by beta-glucosidase: BRETT_004060.
* Prunasin <=> Amygdalin. Prunasin + D-Glucose <=> Amygdalin + H2O (R02985, EC 3.2.1.21). Catalysed by beta-glucosidase: BRETT_004060.
* Quercetin <=> Isoquercitrin. Isoquercitrin + H2O <=> Quercetin + beta-D-Glucose (R13065, EC 3.2.1.21). Catalysed by beta-glucosidase: BRETT_004060.
* D-Ribulose 5-phosphate <=> D-Ribulose. ATP + D-Ribulose <=> ADP + D-Ribulose 5-phosphate (R01526, EC 2.7.1.47). Catalysed by D-ribulokinase: BRETT_005283.
* GMP <=> GDP. GDP + H2O <=> GMP + Orthophosphate (R00328, EC 3.6.1.5). Catalysed by Golgi apyrase: BRETT_004858, BRETT_005021.
* GDP <=> GTP. GTP + H2O <=> GDP + Orthophosphate (R00335, EC 3.6.1.5). Catalysed by Golgi apyrase: BRETT_004858, BRETT_005021.
* Guanosine 3'-diphosphate 5'-triphosphate <=> Guanosine 3',5'-bis(diphosphate). Guanosine 3'-diphosphate 5'-triphosphate + H2O <=> Guanosine 3',5'-bis(diphosphate) + Orthophosphate (R03409, EC 3.6.1.11). Catalysed by exopolyphosphatase: BRETT_000420.
* GDP <=> GTP. GTP + Pyruvate <=> GDP + Phosphoenolpyruvate (R00430, EC 2.7.1.40). Catalysed by pyruvate kinase: PYK1.
* GTP <=> 3',5'-Cyclic GMP. GTP <=> 3',5'-Cyclic GMP + Diphosphate (R00434, EC 4.6.1.1). Catalysed by adenylate cyclase: BRETT_004826.
* 3',5'-Cyclic GMP <=> GMP. 3',5'-Cyclic GMP + H2O <=> GMP (R01234, EC 3.1.4.17). Catalysed by 3',5'-cyclic-nucleotide phosphodiesterase: BRETT_000078, BRETT_003903.
* Guanine <=> GMP. GMP + Diphosphate <=> Guanine + 5-Phospho-alpha-D-ribose 1-diphosphate (R01229, EC 2.4.2.8). Catalysed by hypoxanthine phosphoribosyltransferase: HPT1 (BRETT_000498).
* Xanthine <=> Xanthosine 5'-phosphate. Xanthosine 5'-phosphate + Diphosphate <=> Xanthine + 5-Phospho-alpha-D-ribose 1-diphosphate (R02142, EC 2.4.2.8). Catalysed by hypoxanthine phosphoribosyltransferase: HPT1.
* Xanthosine <=> Xanthine. Xanthosine + Orthophosphate <=> Xanthine + alpha-D-Ribose 1-phosphate (R02297, EC 2.4.2.1). Catalysed by purine-nucleoside phosphorylase: BRETT_002321.
* 1,7-Dimethylxanthine <=> 1,7-Dimethyluric acid. 1,7-Dimethylxanthine + Oxygen + H2O <=> 1,7-Dimethyluric acid + Hydrogen peroxide (R07977, EC 1.17.3.2). Catalysed by xanthine dehydrogenase/oxidase: BRETT_001708.
* dGTP <=> dGMP. dGTP + H2O <=> dGMP + Diphosphate (R01855, EC 3.6.1.-). Catalysed by XTP/dITP diphosphohydrolase: HAM1 (BRETT_005215).
* Deoxyguanosine <=> dGMP. dGMP + H2O <=> Deoxyguanosine + Orthophosphate (R01968, EC 3.1.3.89). Catalysed by 5'-deoxynucleotidase: BRETT_003490.
* Deoxyguanosine <=> Guanine. Deoxyguanosine + Orthophosphate <=> Guanine + 2-Deoxy-D-ribose 1-phosphate (R01969, EC 2.4.2.1). Catalysed by purine-nucleoside phosphorylase: BRETT_002321.
* Dihydrofolate <=> Folate. Dihydrofolate + NAD+ <=> Folate + NADH + H+ (R02235, EC 1.5.1.3). Catalysed by dihydrofolate reductase: BRETT_000296.
* Folate <=> Tetrahydrofolate. Tetrahydrofolate + 2 NAD+ <=> Folate + 2 NADH + 2 H+ (R00937, EC 1.5.1.3). Catalysed by dihydrofolate reductase: BRETT_000296.
* 5,10-Methylenetetrahydrofolate <=> 5-Methyltetrahydrofolate. 5-Methyltetrahydrofolate + NADP+ <=> 5,10-Methylenetetrahydrofolate + NADPH + H+ (R01224, EC 1.5.1.53). Catalysed by methylenetetrahydrofolate reductase (NADPH): BRETT_001890, BRETT_003148.
* Folinic acid <=> 5,10-Methenyltetrahydrofolate. ATP + Folinic acid + H+ <=> ADP + Orthophosphate + 5,10-Methenyltetrahydrofolate (R02301, EC 6.3.3.2). Catalysed by 5-formyltetrahydrofolate cyclo-ligase: BRETT_004948.
* Tetrahydrofolate <=> 10-Formyltetrahydrofolate. L-Methionyl-tRNA + 10-Formyltetrahydrofolate <=> Tetrahydrofolate + N-Formylmethionyl-tRNA (R03940, EC 2.1.2.9). Catalysed by methionyl-tRNA formyltransferase: BRETT_004389.
* Tetrahydrofolate <=> 5,10-Methenyltetrahydrofolate. 5'-Phosphoribosylglycinamide + 5,10-Methenyltetrahydrofolate + H2O <=> 5'-Phosphoribosyl-N-formylglycinamide + Tetrahydrofolate (R04326, EC 2.1.2.2). Catalysed by phosphoribosylglycinamide formyltransferase: BRETT_003230.
* Folate <=> Tetrahydrofolate. Tetrahydrofolate + 2 NADP+ <=> Folate + 2 NADPH + 2 H+ (R00940, EC 1.5.1.3). Catalysed by dihydrofolate reductase: BRETT_000296.
* Dihydrofolate <=> Folate. Dihydrofolate + NADP+ <=> Folate + NADPH + H+ (R02236, EC 1.5.1.3). Catalysed by dihydrofolate reductase: BRETT_000296.
* Thiosulfate <=> Sulfite. Thiosulfate + Cyanide ion <=> Sulfite + Thiocyanate (R01931, EC 2.8.1.1). Catalysed by thiosulfate/3-mercaptopyruvate sulfurtransferase: BRETT_002579.
* Sulfate <=> Adenylyl sulfate. ADP + Sulfate <=> Orthophosphate + Adenylyl sulfate (R00530, EC 2.7.7.5). Catalysed by sulfate adenylyltransferase (ADP) / ATP adenylyltransferase: BRETT_003765.
* Adenylyl sulfate <=> P1,P4-Bis(5'-adenosyl)tetraphosphate. Adenylyl sulfate + ATP <=> Sulfate + P1,P4-Bis(5'-adenosyl)tetraphosphate (R01618, EC 2.7.7.53). Catalysed by sulfate adenylyltransferase (ADP) / ATP adenylyltransferase: BRETT_003765.
* ADP <=> AMP. ADP + H2O <=> AMP + Orthophosphate (R00122, EC 3.6.1.5). Catalysed by Golgi apyrase: BRETT_004858, BRETT_005021.
* AMP <=> Adenosine. ATP + Adenosine <=> ADP + AMP (R00185, EC 2.7.1.20). Catalysed by adenosine kinase: BRETT_004203.
* Adenosine <=> Adenine. Adenosine + Orthophosphate <=> Adenine + alpha-D-Ribose 1-phosphate (R01561, EC 2.4.2.1). Catalysed by purine-nucleoside phosphorylase: BRETT_002321.
* AMP <=> Adenine. AMP + Diphosphate <=> Adenine + 5-Phospho-alpha-D-ribose 1-diphosphate (R00190, EC 2.4.2.7). Catalysed by adenine phosphoribosyltransferase: APT1 (BRETT_005001).
* P1,P4-Bis(5'-adenosyl)tetraphosphate <=> ADP. ADP + ATP <=> Orthophosphate + P1,P4-Bis(5'-adenosyl)tetraphosphate (R00126, EC 2.7.7.53). Catalysed by sulfate adenylyltransferase (ADP) / ATP adenylyltransferase: BRETT_003765.
* ATP <=> 3',5'-Cyclic AMP. ATP <=> 3',5'-Cyclic AMP + Diphosphate (R00089, EC 4.6.1.1). Catalysed by adenylate cyclase: BRETT_004826.
* 3',5'-Cyclic AMP <=> AMP. 3',5'-Cyclic AMP + H2O <=> AMP (R00191, EC 3.1.4.17). Catalysed by 3',5'-cyclic-nucleotide phosphodiesterase: BRETT_000078, BRETT_003903.
* dATP <=> dADP. dATP + Pyruvate <=> dADP + Phosphoenolpyruvate (R01138, EC 2.7.1.40). Catalysed by pyruvate kinase: PYK1.
* dADP <=> dAMP. ATP + dAMP <=> ADP + dADP (R01547, EC 2.7.4.3). Catalysed by adenylate kinase: ADK1; adenylate kinase: BRETT_000412.
* dAMP <=> Deoxyadenosine. dAMP + H2O <=> Deoxyadenosine + Orthophosphate (R02088, EC 3.1.3.89). Catalysed by 5'-deoxynucleotidase: BRETT_003490.
* Deoxyadenosine <=> Adenine. Deoxyadenosine + Orthophosphate <=> Adenine + 2-Deoxy-D-ribose 1-phosphate (R02557, EC 2.4.2.1). Catalysed by purine-nucleoside phosphorylase: BRETT_002321.
* L-Methionine <=> L-Methionine S-oxide. L-Methionine + Thioredoxin disulfide + H2O <=> L-Methionine S-oxide + Thioredoxin (R02025, EC 1.8.4.14). Catalysed by L-methionine (R)-S-oxide reductase: BRETT_004274.
* 1-(5'-Phosphoribosyl)-5-amino-4-imidazolecarboxamide <=> 5-Amino-4-imidazolecarboxyamide. 1-(5'-Phosphoribosyl)-5-amino-4-imidazolecarboxamide + Diphosphate <=> 5-Amino-4-imidazolecarboxyamide + 5-Phospho-alpha-D-ribose 1-diphosphate (R04378, EC 2.4.2.7). Catalysed by adenine phosphoribosyltransferase: APT1.
* Hypoxanthine <=> Adenine. Adenine + H2O <=> Hypoxanthine + Ammonia (R01244, EC 3.5.4.2). Catalysed by adenine deaminase: BRETT_005145.
* Hypoxanthine <=> Deoxyinosine. Deoxyinosine + Orthophosphate <=> Hypoxanthine + 2-Deoxy-D-ribose 1-phosphate (R02748, EC 2.4.2.1). Catalysed by purine-nucleoside phosphorylase: BRETT_002321.
* IMP <=> Hypoxanthine. IMP + Diphosphate <=> Hypoxanthine + 5-Phospho-alpha-D-ribose 1-diphosphate (R01132, EC 2.4.2.8). Catalysed by hypoxanthine phosphoribosyltransferase: HPT1.
* Dimethylallyl diphosphate <=> tRNA containing 6-isopentenyladenosine. Dimethylallyl diphosphate + tRNA adenine <=> Diphosphate + tRNA containing 6-isopentenyladenosine (R01122, EC 2.5.1.75). Catalysed by tRNA dimethylallyltransferase: BRETT_003854.
* D-Fructose <=> D-Fructose 6-phosphate. ATP + D-Fructose <=> ADP + D-Fructose 6-phosphate (R00760, EC 2.7.1.1). Catalysed by hexokinase: BRETT_003426, BRETT_003449, BRETT_004361, BRETT_004457.
* D-Fructose 1-phosphate <=> Glycerone phosphate. D-Fructose 1-phosphate <=> Glycerone phosphate + D-Glyceraldehyde (R02568, EC 4.1.2.13). Catalysed by fructose-bisphosphate aldolase, class II: FBA1.
* beta-D-Glucose <=> beta-D-Glucose 6-phosphate. ATP + beta-D-Glucose <=> ADP + beta-D-Glucose 6-phosphate (R01600, EC 2.7.1.1). Catalysed by hexokinase: BRETT_003426, BRETT_003449, BRETT_004361, BRETT_004457.
* alpha-D-Glucose <=> Dextrin. Dextrin + H2O <=> D-Glucose + Dextrin (R01791, EC 3.2.1.10). Catalysed by oligo-1,6-glucosidase: IMA1_1 (BRETT_001609), IMA1_2 (BRETT_001906), IMA2 (BRETT_004062), IMA1_3 (BRETT_005340).
* CTP <=> CMP. CTP + H2O <=> CMP + Diphosphate (R00515, EC 3.6.1.-). Catalysed by nucleoside triphosphate pyrophosphatase: BRETT_002781.
* Cytidine <=> Uridine. Cytidine + H2O <=> Uridine + Ammonia (R01878, EC 3.5.4.5). Catalysed by cytidine deaminase: BRETT_000822.
* Uridine <=> Uracil. Uridine + H2O <=> Uracil + D-Ribose (R01080, EC 3.2.2.3). Catalysed by uridine nucleosidase: BRETT_004631.
* Uracil <=> Cytosine. Cytosine + H2O <=> Uracil + Ammonia (R00974, EC 3.5.4.1). Catalysed by cytosine/creatinine deaminase: FCA1 (BRETT_002628).
* Uracil <=> Pseudouridine 5'-phosphate. Uracil + D-Ribose 5-phosphate <=> Pseudouridine 5'-phosphate + H2O (R01055, EC 4.2.1.70). Catalysed by pseudouridylate synthase / pseudouridine kinase: BRETT_001220.
* CMP <=> Cytidine. ATP + Cytidine <=> ADP + CMP (R00513, EC 2.7.1.48). Catalysed by uridine kinase: BRETT_001483, BRETT_003960.
* CMP <=> Cytidine. UTP + Cytidine <=> UDP + CMP (R00516). Catalysed by uridine kinase: BRETT_001483, BRETT_003960.
* CMP <=> Cytidine. GTP + Cytidine <=> GDP + CMP (R00517, EC 2.7.1.48). Catalysed by uridine kinase: BRETT_001483, BRETT_003960.
* CMP <=> Cytidine. dATP + Cytidine <=> dADP + CMP (R01548). Catalysed by uridine kinase: BRETT_001483, BRETT_003960.
* CMP <=> Cytidine. dGTP + Cytidine <=> dGDP + CMP (R02091). Catalysed by uridine kinase: BRETT_001483, BRETT_003960.
* CMP <=> Cytidine. dCTP + Cytidine <=> dCDP + CMP (R02371). Catalysed by uridine kinase: BRETT_001483, BRETT_003960.
* CMP <=> Cytidine. dUTP + Cytidine <=> dUDP + CMP (R02372). Catalysed by uridine kinase: BRETT_001483, BRETT_003960.
* CTP <=> CDP. CTP + H2O <=> CDP + Orthophosphate (R00569, EC 3.6.1.5). Catalysed by Golgi apyrase: BRETT_004858, BRETT_005021.
* CDP <=> CMP. ATP + CMP <=> ADP + CDP (R00512, EC 2.7.4.14). Catalysed by UMP-CMP kinase: URA6.
* CDP <=> CMP. CDP + H2O <=> CMP + Orthophosphate (R00514, EC 3.6.1.5). Catalysed by Golgi apyrase: BRETT_004858, BRETT_005021.
* UTP <=> UDP. UTP + H2O <=> UDP + Orthophosphate (R00159, EC 3.6.1.5). Catalysed by Golgi apyrase: BRETT_004858, BRETT_005021.
* dUDP <=> dUMP. ATP + dUMP <=> ADP + dUDP (R02098, EC 2.7.4.9). Catalysed by dTMP kinase: BRETT_000070.
* dUMP <=> dCMP. dCMP + H2O <=> dUMP + Ammonia (R01663, EC 3.5.4.12). Catalysed by dCMP deaminase: BRETT_003179.
* D-Proline <=> 1-Pyrroline-2-carboxylate. D-Proline + Oxygen <=> 1-Pyrroline-2-carboxylate + Hydrogen peroxide (R02894, EC 1.4.3.3). Catalysed by D-amino-acid oxidase: BRETT_000075, BRETT_001651, BRETT_004892.
* Cadaverine <=> 5-Aminopentanal. Cadaverine + H2O + Oxygen <=> 5-Aminopentanal + Ammonia + Hydrogen peroxide (R06740, EC 1.4.3.21). Catalysed by primary-amine oxidase: BRETT_002808.
* (S)-2,3,4,5-Tetrahydropyridine-2-carboxylate <=> L-Pipecolate. L-Pipecolate + Oxygen <=> (S)-2,3,4,5-Tetrahydropyridine-2-carboxylate + Hydrogen peroxide (R02204, EC 1.5.3.7). Catalysed by sarcosine oxidase / L-pipecolate oxidase: BRETT_001555, BRETT_003458, BRETT_004052, BRETT_004056, BRETT_004307, BRETT_005345.
* D-Serine <=> Pyruvate. D-Serine <=> Pyruvate + Ammonia (R00221, EC 4.3.1.18). Catalysed by D-serine ammonia-lyase: BRETT_001376.
* L-Serine <=> 5,10-Methylenetetrahydromethanopterin. L-Serine + 5,6,7,8-Tetrahydromethanopterin <=> 5,10-Methylenetetrahydromethanopterin + Glycine + H2O (R09099, EC 2.1.2.1). Catalysed by glycine hydroxymethyltransferase: SHM2, SHM1.
* UDP-N-acetyl-alpha-D-glucosamine <=> Chitin. UDP-N-acetyl-alpha-D-glucosamine + Chitin <=> UDP + Chitin (R02335, EC 2.4.1.16). Catalysed by chitin synthase: BRETT_001152, BRETT_003055, BRETT_004375, BRETT_004708.
* Chitin <=> N-Acetyl-D-glucosamine. Chitin + H2O <=> N-Acetyl-D-glucosamine + Chitin (R01206, EC 3.2.1.14). Catalysed by chitinase: BRETT_001484, BRETT_001598.
* Chitin <=> Chitosan. Chitin + n H2O <=> Chitosan + n Acetate (R02333, EC 3.5.1.41). Catalysed by chitin deacetylase: BRETT_001943.
* Chitin <=> Chitobiose. Chitin + H2O <=> Chitobiose + Chitin (R02334, EC 3.2.1.14). Catalysed by chitinase: BRETT_001484, BRETT_001598.
* Chitobiose <=> N-Acetyl-D-glucosamine. Chitobiose + H2O <=> 2 N-Acetyl-D-glucosamine (R00022, EC 3.2.1.52). Catalysed by beta-N-acetylhexosaminidase: BRETT_003447.
* Uroporphyrinogen I <=> Coproporphyrinogen I. Uroporphyrinogen I <=> Coproporphyrinogen I + 4 CO2 (R04972, EC 4.1.1.37). Catalysed by uroporphyrinogen decarboxylase: HEM12.
* Heme <=> Cytochrome c. Cytochrome c <=> Apocytochrome c + Heme (R02480, EC 4.4.1.17). Catalysed by cytochrome c heme-lyase: CYC3 (BRETT_003583), BRETT_004945.
* Heme <=> Heme O. Heme + H2O + trans,trans-Farnesyl diphosphate <=> Heme O + Diphosphate (R07411, EC 2.5.1.141). Catalysed by heme o synthase: BRETT_003256.
* Heme O <=> Heme A. Heme O + H2O + 2 Acceptor <=> Heme A + 2 Reduced acceptor (R07412, EC 1.17.99.9). Catalysed by heme a synthase: BRETT_004976.
* Hydroxyproline <=> L-1-Pyrroline-3-hydroxy-5-carboxylate. Hydroxyproline + NAD+ <=> L-1-Pyrroline-3-hydroxy-5-carboxylate + NADH + H+ (R03291, EC 1.5.1.2). Catalysed by pyrroline-5-carboxylate reductase: BRETT_004224.
* Hydroxyproline <=> L-1-Pyrroline-3-hydroxy-5-carboxylate. Hydroxyproline + NADP+ <=> L-1-Pyrroline-3-hydroxy-5-carboxylate + NADPH + H+ (R03293, EC 1.5.1.2). Catalysed by pyrroline-5-carboxylate reductase: BRETT_004224.
* alpha-D-Ribose 1-phosphate <=> D-Ribose 5-phosphate (R01057, EC 5.4.2.2). Catalysed by phosphoglucomutase: BRETT_001283, PGM2.
* UMP <=> UTP. UTP + H2O <=> UMP + Diphosphate (R00662, EC 3.6.1.-). Catalysed by nucleoside triphosphate pyrophosphatase: BRETT_002781.
* UMP <=> Uridine. UTP + Uridine <=> UDP + UMP (R00967). Catalysed by uridine kinase: BRETT_001483, BRETT_003960.
* UMP <=> Uridine. GTP + Uridine <=> GDP + UMP (R00968, EC 2.7.1.48). Catalysed by uridine kinase: BRETT_001483, BRETT_003960.
* UMP <=> Uridine. ITP + Uridine <=> IDP + UMP (R00970). Catalysed by uridine kinase: BRETT_001483, BRETT_003960.
* UMP <=> Uridine. dGTP + Uridine <=> dGDP + UMP (R01880). Catalysed by uridine kinase: BRETT_001483, BRETT_003960.
* UMP <=> Uridine. dTTP + Uridine <=> dTDP + UMP (R02097). Catalysed by uridine kinase: BRETT_001483, BRETT_003960.
* UMP <=> Uridine. dCTP + Uridine <=> dCDP + UMP (R02327). Catalysed by uridine kinase: BRETT_001483, BRETT_003960.
* UMP <=> Uridine. dUTP + Uridine <=> dUDP + UMP (R02332). Catalysed by uridine kinase: BRETT_001483, BRETT_003960.
* Riboflavin <=> FMN. FMN + H2O <=> Riboflavin + Orthophosphate (R00548, EC 3.1.3.2). Catalysed by acid phosphatase: BRETT_001020, BRETT_002416, BRETT_003079; low molecular weight phosphotyrosine protein phosphatase: BRETT_005329.
* Thiamin diphosphate <=> Thiamin triphosphate. Thiamin diphosphate + ADP <=> Thiamin triphosphate + AMP (R11319, EC 2.7.4.3). Catalysed by adenylate kinase: ADK1.
* 1-Phosphatidyl-D-myo-inositol <=> Inositol 1-phosphate. 1-Phosphatidyl-D-myo-inositol + H2O <=> Inositol 1-phosphate + 1,2-Diacyl-sn-glycerol (R03332, EC 3.1.4.11, 4.6.1.13). Catalysed by 1-phosphatidylinositol phosphodiesterase: BRETT_003949; phosphatidylinositol phospholipase C, delta: BRETT_004010.
* myo-Inositol + CDP-diacylglycerol <=> 1-Phosphatidyl-D-myo-inositol. CDP-diacylglycerol + myo-Inositol <=> CMP + 1-Phosphatidyl-D-myo-inositol (R01802, EC 2.7.8.11). Catalysed by CDP-diacylglycerol--inositol 3-phosphatidyltransferase: BRETT_001155.
* 1-Phosphatidyl-D-myo-inositol <=> 1-Phosphatidyl-1D-myo-inositol 3-phosphate. ATP + 1-Phosphatidyl-D-myo-inositol <=> ADP + 1-Phosphatidyl-1D-myo-inositol 3-phosphate (R03362, EC 2.7.1.137). Catalysed by phosphatidylinositol 3-kinase: BRETT_004612.
* 1-Phosphatidyl-D-myo-inositol <=> 1-Phosphatidyl-1D-myo-inositol 3-phosphate. 1-Phosphatidyl-1D-myo-inositol 3-phosphate + H2O <=> 1-Phosphatidyl-D-myo-inositol + Orthophosphate (R03363, EC 3.1.3.67). Catalysed by phosphatidylinositol-3,4,5-trisphosphate 3-phosphatase and dual-specificity protein phosphatase PTEN: BRETT_002831.
* 1-Phosphatidyl-D-myo-inositol <=> 1-Phosphatidyl-1D-myo-inositol 4-phosphate. 1-Phosphatidyl-1D-myo-inositol 4-phosphate + H2O <=> 1-Phosphatidyl-D-myo-inositol + Orthophosphate (R11680, EC 3.1.3.-). Catalysed by phosphatidylinositol 4-phosphatase: BRETT_002497.
* 1-Phosphatidyl-1D-myo-inositol 4-phosphate <=> 1-Phosphatidyl-D-myo-inositol 4,5-bisphosphate. 1-Phosphatidyl-D-myo-inositol 4,5-bisphosphate + H2O <=> 1-Phosphatidyl-1D-myo-inositol 4-phosphate + Orthophosphate (R04404, EC 3.1.3.36). Catalysed by inositol polyphosphate 5-phosphatase INPP5B/F: BRETT_000482; synaptojanin: BRETT_003754.
* (GlcN)1 (Ino(acyl)-P)1 (Man)3 (EtN)1 (P)1 <=> (GlcN)1 (Ino(acyl)-P)1 (Man)4 (EtN)1 (P)1. Dolichyl phosphate D-mannose + G00149 <=> Dolichyl phosphate + G00140 (R07129, EC 2.4.1.-). Catalysed by GPI mannosyltransferase 4: BRETT_001190.
* (GlcN)1 (Ino(acyl)-P)1 (Man)4 (EtN)1 (P)1 <=> (GlcN)1 (Ino(acyl)-P)1 (Man)4 (EtN)2 (P)2. Phosphatidylethanolamine + G00140 <=> 1,2-Diacyl-sn-glycerol + G00141 (R05923, EC 2.7.-.-). Catalysed by GPI ethanolamine phosphate transferase 2/3 subunit F: BRETT_000200; GPI ethanolamine phosphate transferase 3 subunit O: BRETT_004594.
* (GlcN)1 (Ino(acyl)-P)1 (Man)4 (EtN)2 (P)2 <=> (GlcN)1 (Ino(acyl)-P)1 (Man)4 (EtN)3 (P)3. Phosphatidylethanolamine + G00141 <=> 1,2-Diacyl-sn-glycerol + G00151 (R05924, EC 2.7.-.-). Catalysed by GPI ethanolamine phosphate transferase 2/3 subunit F: BRETT_000200; ethanolamine phosphate transferase 2 subunit G: BRETT_000022.
* Menaquinone <=> Menaquinol. Menaquinone + H+ + NADH <=> Menaquinol + NAD+ (R02964, EC 1.6.5.2). Catalysed by NAD(P)H dehydrogenase (quinone): PST2_1 (BRETT_002239), BRETT_002240, PST2_2 (BRETT_004164).
* 2-Polyprenyl-6-methoxyphenol <=> 2-Polyprenyl-6-methoxy-1,4-benzoquinone. 2-Polyprenyl-6-methoxyphenol + Oxygen <=> 2-Polyprenyl-6-methoxy-1,4-benzoquinone + H2O (R08773, EC 1.14.13.-). Catalysed by 4-hydroxy-3-polyprenylbenzoate 5-hydroxylase / 2-methoxy-6-polyprenylphenol 4-hydroxylase: BRETT_002288.
* 2-Polyprenyl-6-methoxy-1,4-benzoquinone <=> 2-Polyprenyl-3-methyl-6-methoxy-1,4-benzoquinone. 2-Polyprenyl-6-methoxy-1,4-benzoquinone + S-Adenosyl-L-methionine <=> 2-Polyprenyl-3-methyl-6-methoxy-1,4-benzoquinone + S-Adenosyl-L-homocysteine (R08774). Catalysed by 2-methoxy-6-polyprenyl-1,4-benzoquinol methylase: COQ5.
* 2-Polyprenyl-3-methyl-6-methoxy-1,4-benzoquinone <=> 2-Polyprenyl-3-methyl-5-hydroxy-6-methoxy-1,4-benzoquinone. 2-Polyprenyl-3-methyl-6-methoxy-1,4-benzoquinone + Reduced acceptor + Oxygen <=> 2-Polyprenyl-3-methyl-5-hydroxy-6-methoxy-1,4-benzoquinone + Acceptor + H2O (R08775, EC 1.14.13.-). Catalysed by 3-demethoxyubiquinol 3-hydroxylase: BRETT_003952.
* L-Homocysteine <=> L-Methionine. S-Methyl-L-methionine + L-Homocysteine <=> 2 L-Methionine (R11063, EC 2.1.1.10). Catalysed by homocysteine S-methyltransferase: BRETT_002002.
* Sucrose <=> D-Glucose + D-Fructose. Sucrose + H2O <=> D-Fructose + D-Glucose (R00801, EC 3.2.1.10). Catalysed by oligo-1,6-glucosidase: IMA1_1, IMA1_2, IMA2, IMA1_3.
* alpha,alpha-Trehalose <=> D-Glucose. alpha,alpha-Trehalose + H2O <=> 2 D-Glucose (R00010, EC 3.2.1.28). Catalysed by alpha,alpha-trehalase: BRETT_002541.
* UDP-glucose <=> alpha,alpha'-Trehalose 6-phosphate. UDP-glucose + alpha-D-Glucose 6-phosphate <=> UDP + alpha,alpha'-Trehalose 6-phosphate (R02737, EC 2.4.1.15). Catalysed by trehalose 6-phosphate synthase: TPS1 (BRETT_000353); trehalose 6-phosphate synthase/phosphatase: BRETT_003035.
* alpha,alpha'-Trehalose 6-phosphate <=> alpha,alpha-Trehalose. alpha,alpha'-Trehalose 6-phosphate + H2O <=> alpha,alpha-Trehalose + Orthophosphate (R02778, EC 3.1.3.12). Catalysed by trehalose 6-phosphate synthase/phosphatase: BRETT_003035.
* Cellobiose <=> D-Glucose. Cellobiose + H2O <=> 2 D-Glucose (R00306, EC 3.2.1.21). Catalysed by beta-glucosidase: BRETT_004060.
* Cellodextrin <=> Cellobiose. Cellodextrin + (n-2) H2O <=> (n-2) D-Glucose + Cellobiose (R02887, EC 3.2.1.21). Catalysed by beta-glucosidase: BRETT_004060.
* UDP-glucose <=> 1,3-beta-D-Glucan. UDP-glucose + 1,3-beta-D-Glucan <=> UDP + 1,3-beta-D-Glucan (R03118, EC 2.4.1.34). Catalysed by 1,3-beta-glucan synthase: BRETT_001938, BRETT_004583, GSC2 (BRETT_004971).
* 1,3-beta-D-Glucan <=> D-Glucose. 1,3-beta-D-Glucan + H2O <=> D-Glucose + 1,3-beta-D-Glucan (R00308, EC 3.2.1.58). Catalysed by glucan 1,3-beta-glucosidase: BRETT_002348, BGL2 (BRETT_002890), BRETT_004173.
* beta-D-Glucoside <=> D-Glucose. beta-D-Glucoside + H2O <=> D-Glucose + ROH (R03527, EC 3.2.1.21). Catalysed by beta-glucosidase: BRETT_004060.
* D-Glucuronolactone <=> D-Glucarate. D-Glucuronolactone + NAD+ + 2 H2O <=> D-Glucarate + NADH + H+ (R02957, EC 1.2.1.3). Catalysed by aldehyde dehydrogenase (NAD+): BRETT_001445, ALD4, BRETT_002328, BRETT_002997, BRETT_004021, BRETT_004546, BRETT_004850.
* O-Succinyl-L-homoserine <=> 2-Oxobutanoate. O-Succinyl-L-homoserine + H2O <=> 2-Oxobutanoate + Succinate + Ammonia (R00999, EC 2.5.1.48). Catalysed by cystathionine gamma-synthase: BRETT_005207.
* O-Succinyl-L-homoserine <=> L-Homocysteine. O-Succinyl-L-homoserine + Hydrogen sulfide <=> L-Homocysteine + Succinate (R01288, EC 2.5.1.48). Catalysed by cystathionine gamma-synthase: BRETT_005207.
* Indole-3-acetaldehyde <=> Indole-3-acetate. Indole-3-acetaldehyde + NAD+ + H2O <=> Indole-3-acetate + NADH + H+ (R02678, EC 1.2.1.3). Catalysed by aldehyde dehydrogenase (NAD+): BRETT_001445, ALD4, BRETT_002328, BRETT_002997, BRETT_004021, BRETT_004546, BRETT_004850.
* (Indol-3-yl)acetamide <=> Indole-3-acetate. (Indol-3-yl)acetamide + H2O <=> Indole-3-acetate + Ammonia (R03096, EC 3.5.1.4). Catalysed by amidase: BRETT_000219, BRETT_001546, BRETT_002994, BRETT_002998, BRETT_003071, BRETT_003864, BRETT_003867, BRETT_004047.
* L-Formylkynurenine <=> Formylanthranilate. L-Formylkynurenine + H2O <=> Formylanthranilate + L-Alanine (R03936, EC 3.7.1.3). Catalysed by kynureninase: BRETT_005127.
* Formylanthranilate <=> Anthranilate. Formylanthranilate + H2O <=> Formate + Anthranilate (R00988, EC 3.5.1.9). Catalysed by kynurenine formamidase: BRETT_004261.
* Anthranilate <=> L-Kynurenine. L-Kynurenine + H2O <=> Anthranilate + L-Alanine (R00987, EC 3.7.1.3). Catalysed by kynureninase: BRETT_005127.
* L-Kynurenine <=> 4-(2-Aminophenyl)-2,4-dioxobutanoate. L-Kynurenine + 2-Oxoglutarate <=> 4-(2-Aminophenyl)-2,4-dioxobutanoate + L-Glutamate (R01956, EC 2.6.1.7). Catalysed by kynurenine aminotransferase: BRETT_004897.
* 3-Hydroxyanthranilate <=> Cinnavalininate. 2 3-Hydroxyanthranilate + 4 Oxygen <=> Cinnavalininate + 2 Superoxide + 2 Hydrogen peroxide + 2 H+ (R02670, EC 1.11.1.6). Catalysed by catalase: PXP9.
* Nicotinate D-ribonucleotide <=> Nicotinate. Nicotinate D-ribonucleotide + Diphosphate + ADP + Orthophosphate <=> Nicotinate + 5-Phospho-alpha-D-ribose 1-diphosphate + ATP + H2O + H+ (R01724, EC 6.3.4.21). Catalysed by nicotinate phosphoribosyltransferase: BRETT_004110.
